PWY-8440 in an organism or community that the file does not name
Subsystem of filtered-Reactions.tbl (DriesClose/Validation-PaRMMoSaHN), a genome-scale metabolic model of an organism or community that the file does not name. It holds 15 reactions and 3 genes.

1. Adenosine:phosphate alpha-D-ribosyltransferase, EC 2.4.2.1
   Phosphate + Adenosine ⇌ Adenine + Ribose 1-phosphate  (cytosol)
   Genes: MAHDIM_05750

2. Deoxyadenosine:orthophosphate ribosyltransferase, EC 2.4.2.1
   Phosphate + Deoxyadenosine ⇌ Adenine + deoxyribose-1-phosphate  (cytosol)
   Genes: MAHDIM_05750

3. Deoxyguanosine:orthophosphate ribosyltransferase, EC 2.4.2.2, 2.4.2.4
   Phosphate + Deoxyguanosine ⇌ Guanine + deoxyribose-1-phosphate  (cytosol)
   Genes: MAHDIM_05750 or MAHDIM_07850

4. guanosine:phosphate alpha-D-ribosyltransferase, EC 2.4.2.1
   Phosphate + Guanosine ⇌ Ribose 1-phosphate + Guanine  (cytosol)
   Genes: MAHDIM_05750

5. inosine:phosphate alpha-D-ribosyltransferase, EC 2.4.2.1
   Phosphate + Inosine ⇌ Ribose 1-phosphate + HYXN  (cytosol)
   Genes: MAHDIM_05750

6. Deoxyinosine:orthophosphate ribosyltransferase, EC 2.4.2.2, 2.4.2.4
   Phosphate + Deoxyinosine ⇌ HYXN + deoxyribose-1-phosphate  (cytosol)
   Genes: MAHDIM_05750 or MAHDIM_07850

7. deoxyuridine:orthophosphate 2-deoxy-D-ribosyltransferase, EC 2.4.2.2, 2.4.2.4
   Phosphate + Deoxyuridine ⇌ Uracil + deoxyribose-1-phosphate  (cytosol)
   Genes: MAHDIM_05750 or MAHDIM_07850

8. purine-nucleoside:phosphate ribosyltransferase, EC 2.4.2.1
   Phosphate + Nebularine ⇌ Ribose 1-phosphate + Purine  (cytosol)
   Genes: MAHDIM_05750

9. 1,2-Ethanediol:NAD+ oxidoreductase, EC 1.1.1.77
   NAD + 1,2-Ethanediol ⇌ H+ + NADH + Glycolaldehyde  (cytosol)
   Genes: MAHDIM_12250

10. Propane-1,2-diol:NAD+ oxidoreductase, EC 1.1.1.77
   NAD + 1,2-Propanediol ⇌ H+ + NADH + L-Lactaldehyde  (cytosol)
   Genes: MAHDIM_12250

11. (S)-Propane-1,2-diol:NAD+ oxidoreductase, EC 1.1.1.77
   NAD + (2S)-propane-1,2-diol ⇌ H+ + NADH + L-Lactaldehyde  (cytosol)
   Genes: MAHDIM_12250

12. N-Ribosylnicotinamide:orthophosphate ribosyltransferase, EC 2.4.2.1
   Phosphate + N-Ribosylnicotinamide → H+ + Ribose 1-phosphate + Nicotinamide  (cytosol)
   Genes: MAHDIM_05750

13. Nicotinate D-ribonucleoside:orthophosphate ribosyltransferase, EC 2.4.2.1
   Phosphate + Nicotinate D-ribonucleoside → H+ + Ribose 1-phosphate + Niacin  (cytosol)
   Genes: MAHDIM_05750

14. Xanthosine:orthophosphate ribosyltransferase, EC 2.4.2.1
   Phosphate + Xanthosine → Ribose 1-phosphate + XAN  (cytosol)
   Genes: MAHDIM_05750

15. (R)-Propane-1,2-diol:NAD+ oxidoreductase, EC 1.1.1.77
   NAD + (R)-1,2-Propanediol ⇌ H+ + NADH + D-Lactaldehyde  (cytosol)
   Genes: MAHDIM_12250